One subsystem of Path2Models BMID000000142625, a genome-scale metabolic model of Staphylococcus aureus (strain TW20 / 0582): 2 reactions and 2 genes.
The model assigns no subsystems; reactions are grouped by the KEGG pathway of their KEGG reaction, so a group may be only a fragment of its pathway. Arrows are two-way because the pipeline did not curate directions.

1. trans-3-Chloro-2-propene-1-ol:NAD+ oxidoreductase, EC 1.1.1.1
   H(+) + NADH(2-) + trans-3-Chloroallyl aldehyde <=> 3-chloroprop-2-en-1-ol + NAD(+)  (intracellular)
   Genes: SATW20_01590 or SATW20_06820

2. cis-3-chloro-2-propene-1-ol:NAD+ oxidoreductase, EC 1.1.1.1
   H(+) + NADH(2-) + cis-3-Chloroallyl aldehyde <=> cis-3-chloroprop-2-en-1-ol + NAD(+)  (intracellular)
   Genes: SATW20_01590 or SATW20_06820

Genes: SATW20_01590, SATW20_06820

Subsystem: Chloroalkane and chloroalkene degradation